Novobiocin biosynthesis - Psychrobacter sp. AntiMn-1
KEGG pathway psya00401
Organism: Psychrobacter sp. AntiMn-1 (Prokaryotes > Bacteria > other Gammaproteobacteria > Psychrobacter)
Genes are placed on KEGG's reference pathway by orthology. The organism may not use every step.
Class: Metabolism > Biosynthesis of other secondary metabolites

Reactions
L-Tyrosine <=> 3-(4-Hydroxyphenyl)pyruvate. L-Tyrosine + 2-Oxoglutarate <=> 3-(4-Hydroxyphenyl)pyruvate + L-Glutamate (R00734, EC 2.6.1.1, 2.6.1.57, 2.6.1.9). Catalysed by aspartate aminotransferase: AOT82_899; histidinol-phosphate aminotransferase: AOT82_300, AOT82_2172; aromatic-amino-acid transaminase: AOT82_323.
Prephenate => 3-(4-Hydroxyphenyl)pyruvate. Prephenate + NAD+ <=> 3-(4-Hydroxyphenyl)pyruvate + CO2 + NADH + H+ (R01728, EC 1.3.1.12). Catalysed by cyclohexadieny/prephenate dehydrogenase / 3-phosphoshikimate 1-carboxyvinyltransferase: AOT82_301.
